Path2Models BMID000000140294: Riboflavin metabolism
Organism: Rhodomicrobium vannielii (strain ATCC 17100 / ATH 3.1.1 / DSM 162 / LMG 4299)
13 reactions and 19 genes.
The model assigns no subsystems; reactions are grouped by the KEGG pathway of their KEGG reaction, so a group may be only a fragment of its pathway. Arrows are two-way because the pipeline did not curate directions.

- H(+) + ATP + flavin mononucleotide ⇌ diphosphate(3-) + FAD in the intracellular. ATP:FMN adenylyltransferase (EC 2.7.7.2), encoded by Rvan_1596 or MetaCyc_GHZT_1622_MONOMER.
- 3 H2O + GTP ⇌ 2 H(+) + diphosphate(3-) + formate + 2,5-diamino-4-hydroxy-6-(5-phosphonatoribosylamino)pyrimidine(3-) in the intracellular. GTP 7,8-8,9-dihydrolase (diphosphate-forming) (EC 3.5.4.25), encoded by Rvan_0735 or Rvan_3492 or MetaCyc_GHZT_3539_MONOMER.
- H(+) + H2O + 2,5-diamino-4-hydroxy-6-(5-phosphonatoribosylamino)pyrimidine(3-) ⇌ NH4(+) + 5-amino-6-(5-phospho-D-ribosylamino)uracil in the intracellular. 2,5-Diamino-6-hydroxy-4-(5-phosphoribosylamino)-pyrimidine 2-aminohydrolase (EC 3.5.4.26), encoded by Rvan_0737 or MetaCyc_GHZT_744_MONOMER.
- H(+) + 5-amino-6-(5-phospho-D-ribosylamino)uracil + NADPH ⇌ 5-amino-6-(5-phospho-D-ribitylamino)uracil + NADP(+) in the intracellular. 5-amino-6-(5-phosphoribitylamino)uracil:NADP+ 1'-oxidoreductase (EC 1.1.1.193), encoded by Rvan_0737 or MetaCyc_GHZT_744_MONOMER.
- 5-amino-6-(D-ribitylamino)uracil + phosphate ⇌ 5-amino-6-(5-phospho-D-ribitylamino)uracil + H2O in the intracellular. R07280 (EC 3.1.3.-), no gene assigned.
- 2 H(+) + flavin mononucleotide + NADPH ⇌ FMNH2 + NADP(+) in the intracellular. FMNH2:NADP+ oxidoreductase (EC 1.5.1.-, 1.5.1.29, 1.5.1.38, 1.5.1.39), encoded by Rvan_0329 or MetaCyc_GHZT_189_MONOMER or MetaCyc_GHZT_332_MONOMER or MetaCyc_GHZT_1363_MONOMER.
- 5,6-dimethylbenzimidazole + H2O + D-erythrose 4-phosphate(2-) ⇌ FMNH2 + dioxygen in the intracellular. R09083 (EC 1.14.99.40), encoded by Rvan_1099.
- 2 H(+) + NADH(2-) + flavin mononucleotide ⇌ FMNH2 + NAD(+) in the intracellular. FMNH2:NAD+ oxidoreductase (EC 1.5.1.-, 1.5.1.29, 1.5.1.39, 1.5.1.41, 1.5.1.42), encoded by Rvan_0329 or MetaCyc_GHZT_2614_MONOMER.
- H(+) + 1-deoxy-L-glycero-tetrulose 4-phosphate + formate ⇌ D-ribulose 5-phosphate(2-) in the intracellular. D-ribulose 5-phosphate formate-lyase (L-3,4-dihydroxybutan-2-one 4-phosphate-forming) (EC 4.1.99.12), encoded by Rvan_0735 or MetaCyc_GHZT_742_MONOMER or MetaCyc_GHZT_1817_MONOMER.
- H(+) + flavin mononucleotide + ADP ⇌ riboflavin + ATP in the intracellular. ATP:riboflavin 5'-phosphotransferase (EC 2.7.1.26), encoded by Rvan_1596 or MetaCyc_GHZT_1622_MONOMER.
- H(+) + riboflavin + 5-amino-6-(D-ribitylamino)uracil ⇌ H(+) + 2 6,7-dimethyl-8-(1-D-ribityl)lumazine in the intracellular. 6,7-Dimethyl-8-(1-D-ribityl)lumazine:6,7-dimethyl-8-(1-D-ribityl)lumazine 2,3-butanediyltransferase (EC 2.5.1.9), encoded by Rvan_0736 or MetaCyc_GHZT_741_MONOMER or MetaCyc_GHZT_743_MONOMER.
- H(+) + 6,7-dimethyl-8-(1-D-ribityl)lumazine + 2 H2O + phosphate ⇌ H(+) + 1-deoxy-L-glycero-tetrulose 4-phosphate + 5-amino-6-(D-ribitylamino)uracil in the intracellular. 5-amino-6-(D-ribitylamino)uracil butanedionetransferase (EC 2.5.1.78, 2.5.1.9), encoded by Rvan_0734 or MetaCyc_GHZT_741_MONOMER.
- H(+) + CDP + flavin mononucleotide ⇌ riboflavin + CTP(3-) in the intracellular. CTP:riboflavin 5'-phosphotransferase (EC 2.7.1.161), encoded by Rvan_1596.